One subsystem of mcapsBath (ChristianLieven/memote-m-capsulatus), a genome-scale metabolic model of an organism or community that the file does not name: 16 reactions and 25 genes.
The model file names no subsystems; reactions are grouped by the subsystem or pathway that their identifiers have in BiGG, VMH, KEGG or MetaCyc, so a group may be only a fragment of its pathway.

reaction | equation | compartment | EC | gene rule | PMID
particulate Methane Monooxygenase | methane [periplasm] + dioxygen [periplasm] + Ubiquinol-8 [inner membrane] → H2O [periplasm] + methanol [periplasm] + Ubiquinone-8 [inner membrane] | several | - | ((MCA1796 and MCA1797 and MCA1798) or (MCA2853 and MCA2854 and MCA2855)) and MCA0295 | -
Diffusion CH4 between Periplasm and Cytosol | methane [periplasm] ⇌ methane [cytosol] | several | - | - | -
Ubiquinol-cytochrome c oxidoreductase Complex III | 2 ferricytochrome c [periplasm] + 2 H(+) [cytosol] + Ubiquinol-8 [inner membrane] → 2 ferrocytochrome c [periplasm] + 4 H(+) [periplasm] + Ubiquinone-8 [inner membrane] | several | - | MCA1960_c and MCA1961_c and MCA1962 and MCA2405 | -
Na(+)-translocating NADH-quinone - NQR | H(+) [cytosol] + 2 Na(+) [cytosol] + NADH(2-) [cytosol] + Ubiquinone-8 [inner membrane] → 2 Na(+) [periplasm] + NAD(+) [cytosol] + Ubiquinol-8 [inner membrane] | several | - | MCA2389 and MCA2388 and MCA2387 and MCA2386 and MCA2385 and MCA2384 | -
particulate ammonia monooxygenase | Ammonium [periplasm] + dioxygen [periplasm] + Ubiquinol-8 [inner membrane] → H2O [periplasm] + hydroxylamine [periplasm] + Ubiquinone-8 [inner membrane] | several | - | ((MCA1796 and MCA1797 and MCA1798) or (MCA2853 and MCA2854 and MCA2855)) and MCA0295 | -
Diffusion Hydroxylamine between Periplasm and Cytosol | hydroxylamine [periplasm] ⇌ hydroxylamine [cytosol] | several | - | - | -
hydroxylamine transport via diffusion (extracellular to periplasm) | hydroxylamine [extracellular] ⇌ hydroxylamine [periplasm] | several | - | - | -
Diffusion Hydroxylamine between Periplasm and Cytosol | nitrite [periplasm] ⇌ nitrite [cytosol] | several | - | - | -
Chloride transport via Bestrophin channel | Cl(-) [periplasm] → Cl(-) [cytosol] | several | - | MCA2692 or MCA3057 | - Closed in the default model.
Glycerol transport via symport | Glycerol [periplasm] + H(+) [periplasm] ⇌ Glycerol [cytosol] + H(+) [cytosol] | several | - | MCA0615 or MCA1162 or MCA3074 | -
Folate transport in via symport (periplasm) | folate [periplasm] + H(+) [periplasm] → folate [cytosol] + H(+) [cytosol] | several | - | MCA1506 | -
L-aspartate(1-) transport via diffusion (extracellular to periplasm) | L-aspartate(1-) [extracellular] ⇌ L-aspartate(1-) [periplasm] | several | - | - | -
(S)-malate transport via diffusion (extracellular to periplasm) | (S)-malate [extracellular] ⇌ (S)-malate [periplasm] | several | - | - | -
L-serine transport via diffusion (extracellular to periplasm) | L-serine [extracellular] ⇌ L-serine [periplasm] | several | - | - | -
Serine/Threonine exchanger SteT (periplasm) | L-serine [cytosol] + L-threonine zwitterion [periplasm] ⇌ L-serine [periplasm] + L-threonine zwitterion [cytosol] | several | - | MCA0718 or MCA2830 | -
L-threonine zwitterion transport via diffusion (extracellular to periplasm) | L-threonine zwitterion [extracellular] ⇌ L-threonine zwitterion [periplasm] | several | - | - | -

Genes: MCA1796, MCA1797, MCA1798, MCA2853, MCA2854, MCA2855, MCA0295, MCA1960_c, MCA1961_c, MCA1962, MCA2405, MCA2389, MCA2388, MCA2387, MCA2386, MCA2385, MCA2384, MCA2692, MCA3057, MCA0718, MCA2830, MCA0615, MCA1162, MCA3074, MCA1506

Subsystem: Transport